AGORA2 Lactobacillus sakei subsp sakei 23K: Vitamin B6 metabolism
Organism: Lactobacillus sakei subsp sakei 23K
3 reactions and 2 genes.
Reactions are grouped by the subsystem they have in other AGORA2 strains.

1. Erythrose 4-phosphate dehydrogenase (E4PD), EC 1.2.1.72
   D-Erythrose 4-phosphate + H2O + NAD+ <=> 4-Phospho-D-erythronate + 2 H+ + NADH  (cytoplasm)
   Genes: 314315.12.583.peg

2. Pyridoxal Kinase (PYDXK), EC 2.7.1.35
   ATP + Pyridoxal => ADP + H+ + Pyridoxal 5-phosphate  (cytoplasm)
   Genes: 314315.12.1317_12.peg

3. Pyridoxal 5-phosphate synthase (PYDXS), EC 4.3.3.6
   Glyceraldehyde 3-phosphate + L-glutamine + D-ribulose 5-phosphate(2-) <=> L-glutamate + 3 H2O + H+ + phosphate + Pyridoxal 5-phosphate  (cytoplasm)